One subsystem of 1655.52 (emmamglass/Bacterial_Pathogens_GENRE_Database), a genome-scale metabolic model of Actinomyces naeslundii: 7 reactions and 7 genes.
The model file names no subsystems; reactions are grouped by the subsystem or pathway that their identifiers have in BiGG, VMH, KEGG or MetaCyc, so a group may be only a fragment of its pathway.
The model names genes by KEGG entries, such as vei:Veis_0353. These are probably homologs, not this organism's own genes.

reaction | equation | compartment | EC | gene rule | PMID
Indole Acetamide Hydrolase | Indole-3-acetamide + H2O -> Indoleacetate + NH3 | cytosol | 3.5.1.4 | vei:Veis_0353 or lagg:B0E33_10030 | -
2-Aminomuconate Aminohydrolase | o-Aminomuconate + H2O -> 4-Oxalocrotonate + NH3 | cytosol | 3.5.99.5 | lem:LEN_2361 | -
2-Oxoadipate Dehydrogenase Complex | NAD + CoA + 2-Oxoadipate <-> Glutaryl-CoA + NADH + CO2 | cytosol | 1.2.4.2, 1.8.1.4, 2.3.1.61 | ane:AN27039_1928 | -
Hydorogen-peroxide:hydrogen-peroxide oxidoreductase | 2 3-Hydroxyanthranilate + 4 O2 -> 2 O2- + Cinnavalininate + 2 H2O2 + 2 H+ | cytosol | 1.11.1.21, 1.11.1.6 | ane:AN27039_1181 or ane:AN27039_1182 | -
Arylformamidase | N-Formylkynurenine + H2O <-> L-Kynurenine + Formate + H+ | cytosol | 3.5.1.9 | boj:CBF45_12455 | -
Aryl-formylamine amidohydrolase | 5-Hydroxy-N-formylkynurenine + H2O <-> 5-Hydroxykynurenine + Formate + H+ | cytosol | 3.5.1.9 | boj:CBF45_12455 | -
N-Formylanthranilate amidohydrolase | Formylanthranilate + H2O <-> Formate + H+ + Anthranilate | cytosol | 3.5.1.9 | boj:CBF45_12455 | -

Genes: vei:Veis_0353, lagg:B0E33_10030, lem:LEN_2361, ane:AN27039_1928, ane:AN27039_1181, ane:AN27039_1182, boj:CBF45_12455

Subsystem: Tryptophan metabolism